One subsystem of modelPP_HSA (edkerk/pcSecYeastSpecies), a genome-scale metabolic model of Komagataella phaffii GS115: 7 reactions.
The model file names no subsystems; reactions are grouped by the subsystem or pathway that their identifiers have in BiGG, VMH, KEGG or MetaCyc, so a group may be only a fragment of its pathway.

reaction | equation | compartment | EC | gene rule | PMID
N-acetylputrescine: oxygen oxireductase (deaminating) | H2O + Oxygen + N-Acetylputrescine -> Ammonium + H2O2 + N4-Acetylaminobutanal | cytoplasm | 1.4.3.4 | - | -
N4-Acetylaminobutanal:NAD+ oxidoreductase | H2O + NAD+ + N4-Acetylaminobutanal -> 2 H+ + NADH + 4-Acetamidobutanoate | cytoplasm | 1.2.1.3 | - | -
carbamoyl-phosphate synthase (glutamine-hydrolysing), nuclear | 2 ATP + H2O + Bicarbonate + L-Glutamine -> 2 ADP + 2 H+ + Phosphate + L-Glutamate + Carbamoyl phosphate | nucleus | 6.3.5.5 | - | -
Spermidine acetyltransferase | Acetyl-CoA + Spermidine -> H+ + CoA + N1-Acetylspermidine | cytoplasm | 2.3.1.57 | - | -
methylthioadenosine nucleosidase | H2O + 5-Methylthioadenosine -> Adenine + 5-Methylthio-D-ribose | cytoplasm | 3.2.2.16, 3.2.2.9 | - | -
5-methylthioribose kinase | ATP + 5-Methylthio-D-ribose <-> H+ + ADP + 5-Methylthio-5-deoxy-D-ribose 1-phosphate | cytoplasm | 2.7.1.100 | - | -
L-Proline,2-oxoglutarate:oxygen oxidoreductase (4-hydroxylating) (ER) | 2-Oxoglutarate + Oxygen + L-Proline <-> CO2 + Succinate + trans-4-Hydroxy-L-proline | cytoplasm | 1.14.11, 1.14.11.2 | - | -

Subsystem: Arginine and proline metabolism